Degradation of aromatic compounds - Phyllobacterium pellucidum
KEGG pathway pped01220
Organism: Phyllobacterium pellucidum (Prokaryotes > Bacteria > Alphaproteobacteria > Phyllobacterium)
Projected from a reference pathway through KEGG orthologs, so not all of it need apply to this organism.
Only part of this genome's gene assignments is listed here.
Class: Pathway map

Microorganisms are known to be capable of degrading diverse chemical substances including man-made chemicals in the environment that are mostly aromatic compounds. This diagram illustrates combination patterns of reaction modules for biodegradation of aromatic compounds, consisting of three main types of ring dihydroxylation modules, followed by meta- or ortho-cleavage modules, together with an optional preprocessing module for converting methyl group to carboxyl group on the aromatic ring.

Reactions
Catechol => 2-Hydroxymuconate semialdehyde. Catechol + Oxygen <=> 2-Hydroxymuconate semialdehyde (R00816, EC 1.13.11.2). Catalysed by catechol 2,3-dioxygenase: LLE51_013070.
4-Methylcatechol => 2-Hydroxy-5-methyl-cis,cis-muconic semialdehyde. 4-Methylcatechol + Oxygen <=> 2-Hydroxy-5-methyl-cis,cis-muconic semialdehyde (R05295, EC 1.13.11.2). Catalysed by catechol 2,3-dioxygenase: LLE51_013070.
2,3-Dihydroxytoluene => 2-Hydroxy-6-keto-2,4-heptadienoate. 2,3-Dihydroxytoluene + Oxygen <=> 2-Hydroxy-6-keto-2,4-heptadienoate (R04089, EC 1.13.11.2). Catalysed by catechol 2,3-dioxygenase: LLE51_013070.
3-Vinylcatechol => 2-Hydroxy-6-oxoocta-2,4,7-trienoate. 3-Vinylcatechol + Oxygen <=> 2-Hydroxy-6-oxoocta-2,4,7-trienoate (R05404, EC 1.13.11.2). Catalysed by catechol 2,3-dioxygenase: LLE51_013070.
